Nucleotide interconversion in Prevotella oralis ATCC 33269
Subsystem of AGORA 1.03 Prevotella oralis ATCC 33269, a genome-scale metabolic model of Prevotella oralis ATCC 33269. It holds 69 reactions and 31 genes.

- 2,3-cyclic UMP(1-) + H2O -> 3-UMP(2-) + H+ in the cytosol. 2,3-Cyclic UMP 3-nucleotidohydrolase, encoded by g.3533.peg.1380.
- 2,3-Cyclic CMP + H2O -> 3-cmp + H+ in the cytosol. 2,3-Cyclic CMP 3-nucleotidohydrolase, encoded by g.3533.peg.1380.
- 2,3-Cyclic AMP + H2O -> 3-AMP(2-) + H+ in the cytosol. 2,3-Cyclic AMP 3-nucleotidohydrolase, encoded by g.3533.peg.1380.
- 2,3-Cyclic GMP + H2O -> 3-GMP + H+ in the cytosol. 2,3-Cyclic GMP 3-nucleotidohydrolase, encoded by g.3533.peg.1380.
- ATP + Deoxycytidine <-> ADP + dCMP + H+ in the cytosol. deoxycytidine kinase, no gene assigned.
- ATP + dCMP <-> ADP + dCDP in the cytosol. Cytidylate Kinase (dCMP) (EC 2.7.4.13, 2.7.4.14, 2.7.4.25), encoded by g.3533.peg.52 or g.3533.peg.1054.
- AMP + dCTP <-> ADP + dCDP in the cytosol. adenylate kinase (dCTP), encoded by 873533.3.peg.813.
- ATP + dCDP <-> ADP + dCTP in the cytosol. Nucleoside-Diphosphate Kinase (ATP:dCDP) (EC 2.7.4.6), no gene assigned.
- AMP + ATP <-> 2 ADP in the cytosol. Adenylate Kinase (EC 2.7.4.3), encoded by 873533.3.peg.813.
- AMP + GTP <-> ADP + GDP in the cytosol. Adentylate Kinase (GTP) (EC 2.7.4.10, 2.7.4.4), encoded by 873533.3.peg.813.
- ADPribose + H2O -> AMP + 2 H+ + alpha-D-Ribose 5-phosphate in the cytosol. ADPribose Diphosphatase (EC 3.6.1.13), encoded by g.3533.peg.2411.
- L-aspartate(1-) + GTP + IMP -> N6-(1,2-Dicarboxyethyl)-AMP + GDP + 2 H+ + phosphate in the cytosol. Adenylosuccinate Synthase (EC 6.3.4.4), encoded by 873533.3.peg.265.
- H2O + adenosine 3,5-bismonophosphate(4-) -> AMP + phosphate in the cytosol. 3, 5-Bisphosphate Nucleotidase (EC 3.1.3.7, 3.1.3.97), encoded by unknown gene.
- ATP + Cytidine -> ADP + CMP + H+ in the cytosol. ATPcytidine 5-Phosphotransferase (EC 2.7.1.213, 2.7.1.48), encoded by g.3533.peg.813 or g.3533.peg.1518.
- Cytidine + GTP -> CMP + GDP + H+ in the cytosol. cytidine kinase (GTP) (EC 2.7.1.213, 2.7.1.48), encoded by g.3533.peg.813 or g.3533.peg.1518.
- ATP + CMP <-> ADP + CDP in the cytosol. Cytidylate Kinase (CMP) (EC 2.7.4.14, 2.7.4.25), encoded by g.3533.peg.52 or g.3533.peg.1054.
- AMP + CTP <-> ADP + CDP in the cytosol. adenylate kinase (CTP), encoded by 873533.3.peg.813.
- ATP + CDP <-> ADP + CTP in the cytosol. Nucleoside-Diphosphate Kinase (ATP:CDP) (EC 2.7.4.6), no gene assigned.
- CTP + Reduced thioredoxin -> dCTP + H2O + Oxidized thioredoxin in the cytosol. ribonucleoside-triphosphate reductase (CTP) (EC 1.17.4.2), encoded by g.3533.peg.1331.
- CDP + Reduced thioredoxin -> dCDP + H2O + Oxidized thioredoxin in the cytosol. Ribonucleoside-Diphosphate Reductase (CDP) (EC 1.17.4.1), encoded by g.3533.peg.239 or g.3533.peg.17.
- ATP + Deoxyuridine -> ADP + dUMP + H+ in the cytosol. Deoxyuridine Kinase (ATP:Deoxyuridine) (EC 2.7.1.145, 2.7.1.21), encoded by g.3533.peg.2019.
- dUMP + 5,10-Methylenetetrahydrofolate -> 7,8-Dihydrofolate + dTMP in the cytosol. Thymidylate Synthase (EC 2.1.1.45), encoded by g.3533.peg.1675.
- ATP + dTMP -> ADP + dTDP in the cytosol. DTMP Kinase (EC 2.7.4.12, 2.7.4.13, 2.7.4.9), encoded by unknown gene.
- AMP + dTTP <-> ADP + dTDP in the cytosol. adenylate kinase (dTTP), encoded by 873533.3.peg.813.
- ATP + dTDP <-> ADP + dTTP in the cytosol. Nucleoside-Diphosphate Kinase (ATP:dTDP) (EC 2.7.4.6), no gene assigned.
- dTTP + H2O -> dTMP + H+ + Diphosphate in the cytosol. Nucleoside triphosphate pyrophosphorylase (dttp) (EC 3.6.1.19, 3.6.1.9), no gene assigned.
- ATP + dUMP <-> ADP + dUDP in the cytosol. ATP:dUMP Phosphotransferase, encoded by g.3533.peg.129.
- AMP + dUTP <-> ADP + dUDP in the cytosol. adenylate kinase (dUTP), encoded by 873533.3.peg.813.
- ATP + dUDP <-> ADP + dUTP in the cytosol. Nucleoside-Diphosphate Kinase (ATP:dUDP) (EC 2.7.4.6), no gene assigned.
- Deoxyuridine + phosphate <-> 2-Deoxy-D-ribose 1-phosphate + uracil in the cytosol. Deoxyuridine Phosphorylase (EC 2.4.2.1, 2.4.2.2, 2.4.2.3), encoded by g.3533.peg.1035 or g.3533.peg.1405.
- H2O + IMP + NAD+ -> H+ + NADH + Xanthosine 5-phosphate in the cytosol. IMP Dehydrogenase (EC 1.1.1.205), encoded by 873533.3.peg.1596.
- ATP + L-glutamine + H2O + Xanthosine 5-phosphate -> AMP + L-glutamate(1-) + GMP + 2 H+ + Diphosphate in the cytosol. GMP Synthase (EC 6.3.5.2), encoded by 873533.3.peg.2468.
- ATP + GMP <-> ADP + GDP in the cytosol. Guanylate Kinase (GMP:ATP) (EC 2.7.4.8), encoded by g.3533.peg.129 or g.3533.peg.129.
- dATP + GMP <-> dADP + GDP in the cytosol. guanylate kinase (GMPdATP) (EC 2.7.4.8), encoded by g.3533.peg.129.
- AMP + dATP <-> ADP + dADP in the cytosol. adenylate kinase (dATP), encoded by 873533.3.peg.813.
- ATP + dADP <-> ADP + dATP in the cytosol. Nucleoside-Diphosphate Kinase (ATP:dADP) (EC 2.7.4.6), no gene assigned.
- ATP + dAMP(2-) <-> ADP + dADP in the cytosol. ATP:AMP Phosphotransferase Ec:2.7.4.11, encoded by g.3533.peg.2140.
- GMP + H2O -> Guanosine + phosphate in the cytosol. 5-Nucleotidase (GMP) (EC 3.1.3.5), encoded by g.3533.peg.1380 or g.3533.peg.2261 or g.3533.peg.2315.
- Guanosine + H2O + H+ <-> Ammonium + xanthosine in the cytosol. Guanosine Aminohydrolase (EC 3.5.4.15), encoded by g.3533.peg.1014.
- phosphate + xanthosine <-> alpha-D-Ribose 1-phosphate + Xanthine in the cytosol. Purine-Nucleoside Phosphorylase (Xanthosine) (EC 2.4.2.-, 2.4.2.1), encoded by g.3533.peg.1405 or g.3533.peg.1035.
- Adenosine + phosphate <-> Adenine + alpha-D-Ribose 1-phosphate in the cytosol. Purine-Nucleoside Phosphorylase (Adenosine) (EC 2.4.2.1), encoded by g.3533.peg.1405 or g.3533.peg.1035.
- H2O + Xanthosine 5-phosphate -> phosphate + xanthosine in the cytosol. 5-Nucleotidase (XMP) (EC 3.1.3.5), encoded by g.3533.peg.1380 or g.3533.peg.2261 or g.3533.peg.2315.
- ATP + GDP <-> ADP + GTP in the cytosol. Nucleoside-Diphosphate Kinase (ATP:GDP) (EC 2.7.4.6), no gene assigned.
- ATP + UDP <-> ADP + UTP in the cytosol. Nucleoside-Diphosphate Kinase (ATP:UDP) (EC 2.7.4.6), no gene assigned.
- ATP + Ammonium + UTP -> ADP + CTP + 2 H+ + phosphate in the cytosol. CTP Synthase (NH3) (EC 6.3.4.2), encoded by g.3533.peg.1790 or g.3533.peg.2304.
- Cytidine + UTP -> CMP + H+ + UDP in the cytosol. UTPcytidine 5-phosphotransferase, encoded by g.3533.peg.1518 or g.3533.peg.813.
- Reduced thioredoxin + UTP -> dUTP + H2O + Oxidized thioredoxin in the cytosol. ribonucleoside-triphosphate reductase (UTP) (EC 1.17.4.2), encoded by g.3533.peg.1331.
- AMP + UTP <-> ADP + UDP in the cytosol. Uridine triphosphate:AMP phosphotransferase, encoded by 873533.3.peg.813.
- AMP + H2O -> Adenosine + phosphate in the cytosol. 5-Nucleotidase (AMP) (EC 3.1.3.5), encoded by g.3533.peg.1380 or g.3533.peg.2261 or g.3533.peg.2315.
- Adenosine + ATP -> ADP + AMP + H+ in the cytosol. Adenosine Kinase (EC 2.7.1.20, 2.7.1.74), encoded by g.3533.peg.1992.
- H2O + Guanosine 3,5-bis(diphosphate) -> GDP + Diphosphate in the cytosol. guanosine-3,5-bis(diphosphate) 3-diphosphatase (EC 3.1.7.2), encoded by g.3533.peg.655.
- ADP + Reduced thioredoxin -> dADP + H2O + Oxidized thioredoxin in the cytosol. Ribonucleoside-Diphosphate Reductase (ADP) (EC 1.17.4.1), encoded by g.3533.peg.239 or g.3533.peg.17.
- GDP + Reduced thioredoxin -> dGDP + H2O + Oxidized thioredoxin in the cytosol. Ribonucleoside-Diphosphate Reductase (GDP) (EC 1.17.4.1), encoded by g.3533.peg.239 or g.3533.peg.17.
- AMP + dGTP <-> ADP + dGDP in the cytosol. adenylate kinase (dGTP), encoded by 873533.3.peg.813.
- ATP + dGMP <-> ADP + dGDP in the cytosol. Deoxyguanylate Kinase (dGMP:ATP) (EC 2.7.4.12, 2.7.4.13, 2.7.4.8), encoded by g.3533.peg.129 or g.3533.peg.129.
- ATP + dGDP <-> ADP + dGTP in the cytosol. Nucleoside-Diphosphate Kinase (ATP:dGDP) (EC 2.7.4.6), no gene assigned.
- dGTP + H2O -> Deoxyguanosine + triphosphate(5-) in the cytosol. Nucleoside triphosphate tripolyhydrolase (EC 3.1.5.1), encoded by g.3533.peg.636 or g.3533.peg.1907.
- ATP + Deoxyguanosine -> ADP + dGMP + H+ in the cytosol. ATP:Deoxyguanosine 5-Phosphotransferase, encoded by ((g.3533.peg.611 or g.3533.peg.706) and (g.3533.peg.706 or g.3533.peg.611)) or (g.3533.peg.611 or g.3533.peg.706).
- dGMP + H2O -> Deoxyguanosine + phosphate in the cytosol. 5-Nucleotidase (dGMP) (EC 3.1.3.5, 3.1.3.89), encoded by g.3533.peg.2315 or g.3533.peg.2261 or g.3533.peg.1380.
- AMP + triphosphate(5-) <-> ADP + Diphosphate in the cytosol. adenylate kinase (Inorganic triphosphate) (EC 2.7.4.3), encoded by g.3533.peg.2140.
- Reduced thioredoxin + UDP -> dUDP + H2O + Oxidized thioredoxin in the cytosol. Ribonucleoside-Diphosphate Reductase (UDP) (EC 1.17.4.1), encoded by g.3533.peg.239 or g.3533.peg.17.
- ATP + Reduced thioredoxin -> dATP + H2O + Oxidized thioredoxin in the cytosol. ribonucleoside-triphosphate reductase (ATP) (EC 1.17.4.2), encoded by g.3533.peg.1331.
- GTP + Reduced thioredoxin -> dGTP + H2O + Oxidized thioredoxin in the cytosol. ribonucleoside-triphosphate reductase (GTP) (EC 1.17.4.2), encoded by g.3533.peg.1331.
- ATP + Thymidine -> ADP + dTMP + H+ in the cytosol. Thymidine Kinase (ATP:Thymidine) (EC 2.7.1.145, 2.7.1.21), encoded by g.3533.peg.2019.
- ATP + UMP <-> ADP + UDP in the cytosol. UMP Kinase (EC 2.7.4.14, 2.7.4.22, 2.7.4.4), encoded by 873533.3.peg.745.
- Cytidine + ITP(3-) -> CMP + H+ + IDP(3-) in the cytosol. ITPcytidine 5-phosphotransferase, encoded by g.3533.peg.1054 or g.3533.peg.52.
- ATP + IDP(3-) <-> ADP + ITP(3-) in the cytosol. Nucleoside-Diphosphate Kinase (ATP:IDP) (EC 2.7.4.6), no gene assigned.
- ATP + 2-deoxyadenosine -> ADP + dAMP(2-) + H+ in the cytosol. Deoxyadenosine Kinase (EC 2.7.1.145, 2.7.1.74, 2.7.1.76), encoded by (g.3533.peg.706 or g.3533.peg.611) and (g.3533.peg.611 or g.3533.peg.706).
- dAMP(2-) + H2O -> 2-deoxyadenosine + phosphate in the cytosol. 5-Nucleotidase (dAMP) (EC 3.1.3.5, 3.1.3.89), encoded by g.3533.peg.2315 or g.3533.peg.2261 or g.3533.peg.1380.

Genes: g.3533.peg.1380, 873533.3.peg.813, g.3533.peg.2140, g.3533.peg.1992, g.3533.peg.2411, 873533.3.peg.265, g.3533.peg.1790, g.3533.peg.2304, g.3533.peg.813, g.3533.peg.1518, g.3533.peg.1054, g.3533.peg.52, g.3533.peg.706, g.3533.peg.611, g.3533.peg.129, g.3533.peg.2019, g.3533.peg.1035, g.3533.peg.1405, 873533.3.peg.2468, 873533.3.peg.1596, g.3533.peg.2261, g.3533.peg.2315, g.3533.peg.636, g.3533.peg.1907, g.3533.peg.655, g.3533.peg.239, g.3533.peg.17, g.3533.peg.1331, g.3533.peg.1675, 873533.3.peg.745, g.3533.peg.1014